One subsystem of output_orthofinder_from_HS (PaulineGHG/aucomana), a genome-scale metabolic model of an organism or community that the file does not name: 4 reactions and 4 genes.

reaction | equation | compartment | EC | gene rule | PMID
glucokinase | D-glucopyranose + ATP → D-glucopyranose 6-phosphate + ADP + H+ | cytosol | - | c2927 | -
glucose-6-phosphate isomerase | D-glucopyranose 6-phosphate ⇌ β-D-fructofuranose 6-phosphate | cytosol | - | c4991 | -
glutamine-fructose-6-phosphate transaminase (isomerizing) | β-D-fructofuranose 6-phosphate + L-glutamine ⇌ D-glucosamine 6-phosphate + L-glutamate | cytosol | - | c4654 | -
UDP-N-acetylglucosamine diphosphorylase/glucosamine-1-phosphate N-acetyltransferase | UTP + H+ + N-acetyl-α-D-glucosamine 1-phosphate → UDP-N-acetyl-α-D-glucosamine + diphosphate | cytosol | - | c4655 | -

Subsystem: UDP-N-acetyl-D-glucosamine biosynthesis II